# Cardiolipin Biosynthesis CL(18:0/18:1(9Z)/18:3(6Z,9Z,12Z)/20:3(5Z,8Z,11Z)) (SMP0084487, PW085505)

Organism: Caenorhabditis elegans
Category: Metabolite Pathway / Metabolic

## Summary
Cardiolipin (CL) is an important component of the inner mitochondrial membrane where it constitutes about 20% of the total lipid composition. It is essential for the optimal function of numerous enzymes that are involved in mitochondrial energy metabolism (Wikipedia). Cardiolipin biosynthesis occurs mainly in the mitochondria, but there also exists an alternative synthesis route for CDP-diacylglycerol that takes place in the endoplasmic reticulum. This second route may supplement this pathway. All membrane-localized enzymes are coloured dark green in the image. First, dihydroxyacetone phosphate (or glycerone phosphate) from glycolysis is used by the cytosolic enzyme glycerol-3-phosphate dehydrogenase [NAD(+)] to synthesize sn-glycerol 3-phosphate. Second, the mitochondrial outer membrane enzyme glycerol-3-phosphate acyltransferase esterifies an acyl-group to the sn-1 position of sn-glycerol 3-phosphate to form 1-acyl-sn-glycerol 3-phosphate (lysophosphatidic acid or LPA). Third, the enzyme 1-acyl-sn-glycerol-3-phosphate acyltransferase converts LPA into phosphatidic acid (PA or 1,2-diacyl-sn-glycerol 3-phosphate) by esterifying an acyl-group to the sn-2 position of the glycerol backbone. PA is then transferred to the inner mitochondrial membrane to continue cardiolipin synthesis. Fourth, magnesium-dependent phosphatidate cytidylyltransferase catalyzes the conversion of PA into CDP-diacylglycerol. Fifth, CDP-diacylglycerol--glycerol-3-phosphate 3-phosphatidyltransferase synthesizes phosphatidylglycerophosphate (PGP). Sixth, phosphatidylglycerophosphatase and protein-tyrosine phosphatase dephosphorylates PGP to form phosphatidylglycerol (PG). Last, cardiolipin synthase catalyzes the synthesis of cardiolipin by transferring a phosphatidyl group from a second CDP-diacylglycerol to PG.

## Steps
1. NADH + Dihydroxyacetone phosphate + Hydrogen Ion => NAD + Glycerol 3-phosphate; catalysed by Glycerol-3-phosphate dehydrogenase [NAD(+)], cytoplasmic (gpdh-2)
2. Stearoyl-CoA + Glycerol 3-phosphate => Coenzyme A + LPA(18:0/0:0); catalysed by Probable glycerol-3-phosphate acyltransferase, mitochondrial (acl-6)
3. LPA(18:0/0:0) + Oleoyl-CoA => Coenzyme A + PA(18:0/18:1(9Z)); catalysed by Putative 1-acyl-sn-glycerol-3-phosphate acyltransferase acl-1 (acl-1)
4. Transport: PA(18:0/18:1(9Z)) [Mitochondrial Outer Membrane] => PA(18:0/18:1(9Z)) [Mitochondrial Inner Membrane]
5. Cytidine triphosphate + PA(18:0/18:1(9Z)) => CDP-DG(18:0/18:1(9Z)) + Pyrophosphate; catalysed by Phosphatidate cytidylyltransferase (cdgs-1); EC 2.7.7.41
6. CDP-DG(18:0/18:1(9Z)) + Glycerol 3-phosphate => Cytidine monophosphate + PGP(18:0/18:1(9Z)); catalysed by CDP-diacylglycerol--glycerol-3-phosphate 3-phosphatidyltransferase (pgs-1); EC 2.7.8.5
7. Water + PGP(18:0/18:1(9Z)) => PG(18:0/18:1(9Z)) + Phosphate; catalysed by Uncharacterized protein (F13D11.3)
8. PG(18:0/18:1(9Z)) + CDP-DG(18:3(6Z,9Z,12Z)/20:3(5Z,8Z,11Z)) => Cytidine monophosphate + CL(18:0/18:1(9Z)/18:3(6Z,9Z,12Z)/20:3(5Z,8Z,11Z)); catalysed by Probable cardiolipin synthase (CMP-forming) (crls-1)

## Linked pathways
Glycolysis via Dihydroxyacetone phosphate

## Proteins
Probable glycerol-3-phosphate dehydrogenase 2 (gpdh-2, P34517); Probable cardiolipin synthase (CMP-forming) (crls-1, O01916); Uncharacterized protein (F13D11.3, Q19388); CDP-diacylglycerol--glycerol-3-phosphate 3-phosphatidyltransferase (pgs-1, Q9BL79); Phosphatidate cytidylyltransferase (cdgs-1, P53439); Putative 1-acyl-sn-glycerol-3-phosphate acyltransferase acl-1 (acl-1, Q93841); Probable glycerol-3-phosphate acyltransferase, mitochondrial (acl-6, Q22949)

## Metabolites
CDP-DG(18:0/18:1(9Z)); CDP-DG(18:3(6Z,9Z,12Z)/20:3(5Z,8Z,11Z)); CL(18:0/18:1(9Z)/18:3(6Z,9Z,12Z)/20:3(5Z,8Z,11Z)); Coenzyme A; Cytidine monophosphate; Cytidine triphosphate; Dihydroxyacetone phosphate; Glycerol 3-phosphate; Hydrogen Ion; LPA(18:0/0:0); NAD; NADH; Oleoyl-CoA; PA(18:0/18:1(9Z)); PG(18:0/18:1(9Z)); PGP(18:0/18:1(9Z)); Phosphate; Pyrophosphate; Stearoyl-CoA; Water

## References
PMID 22409430, PMID 28978773, PMID 26121959, PMID 7906398, PMID 9851916, PMID 24449268